# Carbon fixation pathways in prokaryotes - Sphingomonas sp. FARSPH
KEGG pathway sphf00720
Organism: Sphingomonas sp. FARSPH (Prokaryotes > Bacteria > Alphaproteobacteria > Sphingomonas)
Projected from a reference pathway through KEGG orthologs, so not all of it need apply to this organism.
Class: Metabolism > Energy metabolism

Carbon fixation is an important pathway for autotrophs living in various environments. Plants and cyanobacteria fix CO2 as organic compounds using solar energy mainly by the reductive pentose phosphate cycle (also called Calvin cycle, Calvin-Benson cycle, or Calvin-Benson-Bassham cycle). There are, at least, five additional carbon fixation pathways known to exist in autotrophic bacteria and archaea, which differ in reducing compounds, energy source, and oxygen sensitivity of enzymes. (i) The reductive citric acid cycle (Arnon-Buchanan cycle) is found in microaerophiles and anaerobes, such as green sulfur bacteria. In one complete turn of this cycle, four molecules of CO2 are fixed by the enzymes that are sensitive to oxygen, resulting in the production of one molecule of oxaloacetate, which is itself an intermediate of the cycle. (ii) The reductive acetyl-CoA pathway (Wood-Ljungdahl pathway) is found in strictly anaerobic bacteria and archaea (Proteobacteria, Planctomycetes, Spirochaetes, and Euryarchaeota), some of which are methane-forming. A bifunctional enzyme, carbon monoxide dehydrogenase/acetyl-CoA synthase, catalyzes the reactions from CO2 to CO and from CO2 to a methyl group, and then to generate acetyl-CoA. (iii) The 3-hydroxypropionate bicycle is found in some green non-sulphur bacteria of the family Chloroflexaceae. In one complete turn of this bicycle, three molecules of bicarbonate are converted into one molecule of pyruvate. In addition, this bicycle provides the secondary benefit of useful intermediates for biosynthesis: acetyl-CoA, glyoxylate, and succinyl-CoA. (iv) The hydroxypropionate-hydroxybutyrate cycle is found in aerobic Crenarchaeota, Acidianus, Metallosphaera, and Sulfolobales. Some of the intermediates and the carboxylation reactions are the same as in the 3-hydroxypropionate bicycle. One complete turn of this cycle generates two molecules of acetyl-CoA, one of which is reutilized in the the cycle and the other is removed for cell material biosynthesis. (v) The dicarboxylate-hydroxybutyrate cycle was named after its intermediates: succinate (a kind of dicarboxylate) and hydroxybutyrate. This cycle has been found only in Ignicoccus hospitals, a strictly anaerobic hyperthermophilic archaea. Recent genome study suggests that this cycle may exist in Desulfurococcales (to which Ignicoccus belongs) and Thermoproteales (a taxon close to the origin of archaea). The first half of the cycle, from acetyl-CoA to succinate-CoA, corresponds to the reductive citric acid cycle and the latter half of the cycle, from succinate-CoA to two molecules of acetyl-CoA, corresponds to the hydroxypropionate-hydroxybutyrate cycle.

Reductive citrate cycle (Arnon-Buchanan cycle) (module M00173, partly present)
Step 1: Acetyl-CoA => Pyruvate. Reaction R01196 or R10866. No gene is listed for this step.
Step 2: Pyruvate => Phosphoenolpyruvate. ATP + Pyruvate + Orthophosphate <=> AMP + Phosphoenolpyruvate + Diphosphate (R00206, EC 2.7.9.1). Catalysed by pyruvate, orthophosphate dikinase: DM480_01000.
Step 3: Phosphoenolpyruvate => Oxaloacetate. Orthophosphate + Oxaloacetate <=> H2O + Phosphoenolpyruvate + CO2 (R00345, EC 4.1.1.31). Catalysed by phosphoenolpyruvate carboxylase: DM480_05955.
Step 4: Oxaloacetate => (S)-Malate. (S)-Malate + NAD+ <=> Oxaloacetate + NADH + H+ (R00342, EC 1.1.1.37). Catalysed by malate dehydrogenase: mdh (DM480_11210).
Step 5: (S)-Malate <=> Fumarate. (S)-Malate <=> Fumarate + H2O (R01082, EC 4.2.1.2). Catalysed by fumarate hydratase, class I: DM480_10420; fumarate hydratase, class II: fumC (DM480_10300).
Step 6: Fumarate <=> Succinate. Quinone + Succinate <=> Hydroquinone + Fumarate (R02164, EC 1.3.5.1). Catalysed by succinate dehydrogenase flavoprotein subunit: DM480_11175; succinate dehydrogenase iron-sulfur subunit: DM480_11190; succinate dehydrogenase cytochrome b subunit: sdhC (DM480_11165); succinate dehydrogenase membrane anchor subunit: sdhD (DM480_11170).
Step 7: Succinate => Succinyl-CoA. ATP + Succinate + CoA <=> ADP + Orthophosphate + Succinyl-CoA (R00405, EC 6.2.1.5). Catalysed by succinyl-CoA synthetase alpha subunit: DM480_11220; succinyl-CoA synthetase beta subunit: DM480_06195.
Step 8: Succinyl-CoA => 2-Oxoglutarate. Reaction R01197. No gene is listed for this step.
Step 9: 2-Oxoglutarate => Isocitrate. Isocitrate + NADP+ <=> 2-Oxoglutarate + CO2 + NADPH + H+ (R00267, EC 1.1.1.42). Catalysed by isocitrate dehydrogenase: DM480_13730.
Step 10: Isocitrate => cis-Aconitate. Isocitrate <=> cis-Aconitate + H2O (R01900, EC 4.2.1.3). Catalysed by aconitate hydratase: acnA (DM480_09995).
Step 11: cis-Aconitate => Citrate. Citrate <=> cis-Aconitate + H2O (R01325, EC 4.2.1.3). Catalysed by aconitate hydratase: acnA.
Step 12: Citrate => (3S)-Citryl-CoA. Reaction R01322. No gene is listed for this step.
Step 13: (3S)-Citryl-CoA => Oxaloacetate + Acetyl-CoA. Reaction R00354. No gene is listed for this step.

Further reactions
Acetyl-CoA => Malonyl-CoA. ATP + Acetyl-CoA + HCO3- <=> ADP + Orthophosphate + Malonyl-CoA (R00742, EC 6.4.1.2). Catalysed by acetyl-CoA carboxylase, biotin carboxylase subunit: accC (DM480_03455); acetyl-CoA carboxylase carboxyl transferase subunit alpha: DM480_12625; acetyl-CoA carboxylase carboxyl transferase subunit beta: DM480_15335; acetyl-CoA carboxylase biotin carboxyl carrier protein: DM480_03450.
(S)-Methylmalonyl-CoA => (R)-Methylmalonyl-CoA. (R)-Methylmalonyl-CoA <=> (S)-Methylmalonyl-CoA (R02765, EC 5.1.99.1). Catalysed by methylmalonyl-CoA/ethylmalonyl-CoA epimerase: mce (DM480_02230).
(R)-Methylmalonyl-CoA <=> Succinyl-CoA (R00833, EC 5.4.99.2). Catalysed by methylmalonyl-CoA mutase: DM480_02220.
Acetoacetyl-CoA => Acetyl-CoA. 2 Acetyl-CoA <=> CoA + Acetoacetyl-CoA (R00238, EC 2.3.1.9). Catalysed by acetyl-CoA C-acetyltransferase: DM480_03820, DM480_13260.
10-Formyltetrahydrofolate => 5,10-Methenyltetrahydrofolate. 5,10-Methenyltetrahydrofolate + H2O <=> 10-Formyltetrahydrofolate + H+ (R01655, EC 3.5.4.9). Catalysed by methylenetetrahydrofolate dehydrogenase (NADP+) / methenyltetrahydrofolate cyclohydrolase: DM480_06045.
5,10-Methenyltetrahydrofolate => 5,10-Methylenetetrahydrofolate. 5,10-Methylenetetrahydrofolate + NADP+ <=> 5,10-Methenyltetrahydrofolate + NADPH (R01220, EC 1.5.1.5). Catalysed by methylenetetrahydrofolate dehydrogenase (NADP+) / methenyltetrahydrofolate cyclohydrolase: DM480_06045.
5,10-Methylenetetrahydrofolate => 5-Methyltetrahydrofolate. 5-Methyltetrahydrofolate + NAD+ <=> 5,10-Methylenetetrahydrofolate + NADH + H+ (R07168, EC 1.5.1.54). Catalysed by methylenetetrahydrofolate reductase (NADH): metF (DM480_03050).
Acetate => Acetyl-CoA. ATP + Acetate + CoA <=> AMP + Diphosphate + Acetyl-CoA (R00235, EC 6.2.1.1). Catalysed by acetyl-CoA synthetase: acs (DM480_15420).
